One subsystem of PlantCoreMetabolism v2.1.0 (corihart/Thesis_code), a genome-scale metabolic model of an organism or community that the file does not name: 4 reactions.

1. ORNITHINE-GLU-AMINOTRANSFERASE-RXN:Ornithine--oxo-acid aminotransferase, EC 2.6.1.13
   L-ORNITHINE + 2-KETOGLUTARATE <=> L-Glutamate + L GLUTAMATE GAMMA SEMIALDEHYDE + 0.28 H+  (mitochondrion)

2. ORNCARBAMTRANSFER-RXN:Ornithine carbamoyltransferase, EC 2.1.3.3
   L-ORNITHINE + CARBAMOYL-P <=> L-CITRULLINE + Pi + 0.1 H+  (plastid)

3. ARGSUCCINSYN-RXN:argininosuccinate synthetase, EC 6.3.4.5
   L-ASPARTATE + L-CITRULLINE + ATP => AMP + L-ARGININO-SUCCINATE + PPi + 2.12 H+  (plastid)

4. ARGSUCCINLYA-RXN:Argininosuccinate lyase, EC 4.3.2.1
   L-ARGININO-SUCCINATE + 0.22 H+ => Fumarate + L-Arginine  (plastid)

Subsystem: argininebiosynthesisIV